One subsystem of KBase model GCF_000019405.1, a genome-scale metabolic model of Histophilus somni 2336: 30 reactions and 48 genes.
The model file names no subsystems; reactions are grouped by the subsystem or pathway that their identifiers have in BiGG, VMH, KEGG or MetaCyc, so a group may be only a fragment of its pathway.

1. D-galactose transport via ABC system
   H2O [cytosol] + ATP [cytosol] + Galactose [extracellular space] => ADP [cytosol] + Phosphate [cytosol] + H+ [cytosol] + Galactose [cytosol]
   Genes: mglA and mglB and mglC

2. D-galactose transport in via proton symport
   H+ [extracellular space] + Galactose [extracellular space] <=> H+ [cytosol] + Galactose [cytosol]
   Genes: fucP

3. D-xylose transport via ABC system
   H2O [cytosol] + ATP [cytosol] + Xylose [extracellular space] => ADP [cytosol] + Phosphate [cytosol] + H+ [cytosol] + Xylose [cytosol]
   Genes: HSM_RS04835 and xylF and xylG

4. D-glucosamine transport via PEP:Pyr PTS
   Phosphoenolpyruvate [cytosol] + GLUM [extracellular space] <=> Pyruvate [cytosol] + D-Glucosamine phosphate [cytosol]
   Genes: ptsI

5. D-fructose transport via PEP:Pyr PTS
   Phosphoenolpyruvate [cytosol] + D-Fructose [extracellular space] <=> Pyruvate [cytosol] + D-fructose-1-phosphate [cytosol]
   Genes: ptsI

6. mannitol transport via PEP:Pyr PTS
   Phosphoenolpyruvate [cytosol] + D-Mannitol [extracellular space] <=> Pyruvate [cytosol] + D-mannitol-1-phosphate [cytosol]
   Genes: ptsI and HSM_RS04230

7. maltose transport via PEP:Pyr PTS
   Phosphoenolpyruvate [cytosol] + Maltose [extracellular space] <=> Pyruvate [cytosol] + maltose-6-phosphate [cytosol]
   Genes: ptsI

8. sucrose transport via PEP:Pyr PTS
   Phosphoenolpyruvate [cytosol] + Sucrose [extracellular space] <=> Pyruvate [cytosol] + 6-Phosphosucrose [cytosol]
   Genes: ptsI

9. Galactitol transport via PEP:Pyr PTS
   Phosphoenolpyruvate [cytosol] + Dulcose [extracellular space] <=> Pyruvate [cytosol] + Galactitol 1-phosphate [cytosol]
   Genes: gatB and gatA and ptsI and HSM_RS05350

10. N-Acetyl-D-glucosamine transport via PEP:Pyr PTS
   Phosphoenolpyruvate [cytosol] + N-Acetyl-D-glucosamine [extracellular space] <=> Pyruvate [cytosol] + N-Acetyl-D-glucosamine 6-phosphate [cytosol]
   Genes: ptsI

11. arbutin transport via PEP:Pyr PTS
   Phosphoenolpyruvate [cytosol] + Ursin [extracellular space] <=> Pyruvate [cytosol] + Arbutin-6P [cytosol]
   Genes: ptsI

12. D-sorbitol transport via PEP:Pyr PTS
   Phosphoenolpyruvate [cytosol] + Sorbitol [extracellular space] <=> Pyruvate [cytosol] + Sorbitol 6-phosphate [cytosol]
   Genes: srlA and srlE and ptsI and srlB

13. D-mannose transport via PEP:Pyr PTS
   Phosphoenolpyruvate [cytosol] + D-Mannose [extracellular space] <=> Pyruvate [cytosol] + D-mannose-6-phosphate [cytosol]
   Genes: HSM_RS04970 or (manX and ptsI and HSM_RS04975)

14. D-glucose transport via PEP:Pyr PTS
   D-Glucose [extracellular space] + Phosphoenolpyruvate [cytosol] <=> Pyruvate [cytosol] + D-glucose-6-phosphate [cytosol]
   Genes: crr or (crr and ptsI)

15. trehalose transport via PEP:Pyr PTS
   Phosphoenolpyruvate [cytosol] + TRHL [extracellular space] <=> Pyruvate [cytosol] + Trehalose 6-phosphate [cytosol]
   Genes: ptsI

16. Na+/glutamate symport
   L-Glutamate [extracellular space] + Na+ [extracellular space] <=> L-Glutamate [cytosol] + Na+ [cytosol]
   Genes: gltS

17. nonpolar-amino-acid-transporting ATPase, EC 3.6.3.22
   H2O [cytosol] + ATP [cytosol] + L-Methionine [extracellular space] => ADP [cytosol] + Phosphate [cytosol] + L-Methionine [cytosol] + H+ [cytosol]
   Genes: HSM_RS02895 and HSM_RS02900

18. 2-dehydro-3-deoxy-D-gluconate transport via proton symport, reversible
   H+ [extracellular space] + 2-keto-3-deoxygluconate [extracellular space] <=> H+ [cytosol] + 2-keto-3-deoxygluconate [cytosol]
   Genes: HSM_RS07215

19. spermidine transport via ABC system, EC 3.6.3.31
   H2O [cytosol] + ATP [cytosol] + Spermidine [extracellular space] => ADP [cytosol] + Phosphate [cytosol] + H+ [cytosol] + Spermidine [cytosol]
   Genes: HSM_RS07890 and potB and potA and potC and HSM_RS08120

20. Pantothenate sodium symporter
   PAN [extracellular space] + Na+ [extracellular space] <=> PAN [cytosol] + Na+ [cytosol]
   Genes: panF

21. D-methionine transport via ABC system, EC 7.4.2.j
   H2O [cytosol] + ATP [cytosol] + D-Methionine [extracellular space] => ADP [cytosol] + Phosphate [cytosol] + H+ [cytosol] + D-Methionine [cytosol]
   Genes: HSM_RS02895 and HSM_RS02900

22. putrescine transport via ABC system, EC 3.6.3.31
   H2O [cytosol] + ATP [cytosol] + Putrescine [extracellular space] => ADP [cytosol] + Phosphate [cytosol] + H+ [cytosol] + Putrescine [cytosol]
   Genes: HSM_RS07890 and potB and potA and potC and HSM_RS08120

23. putrescine/ornithine antiporter
   Ornithine [cytosol] + Putrescine [extracellular space] <=> Ornithine [extracellular space] + Putrescine [cytosol]
   Genes: potE

24. 3-phenylpropionate transport via proton symport, reversible
   H+ [extracellular space] + Phenylpropanoate [extracellular space] <=> H+ [cytosol] + Phenylpropanoate [cytosol]
   Genes: HSM_RS01710

25. acetoacetate transport via proton symport
   H+ [extracellular space] + Acetoacetate [extracellular space] <=> H+ [cytosol] + Acetoacetate [cytosol]
   Genes: HSM_RS04150

26. Butyrate transport via proton symport, reversible
   H+ [extracellular space] + Butyrate [extracellular space] <=> H+ [cytosol] + Butyrate [cytosol]
   Genes: HSM_RS04150

27. formate transport in via proton symport
   Formate [extracellular space] + H+ [extracellular space] <=> Formate [cytosol] + H+ [cytosol]
   Genes: focA

28. ATP phosphohydrolase (polar-amino-acid-importing), EC 3.6.3.21, 3.A.1.3.-
   H2O [cytosol] + ATP [cytosol] + L-Arginine [extracellular space] => ADP [cytosol] + Phosphate [cytosol] + L-Arginine [cytosol] + H+ [cytosol]
   Genes: artQ or artP or artM

29. monosaccharide-transporting ATPase, EC 3.6.3.17
   H2O [cytosol] + ATP [cytosol] + D-Ribose [extracellular space] => ADP [cytosol] + Phosphate [cytosol] + H+ [cytosol] + D-Ribose [cytosol]
   Genes: HSM_RS06375 and rbsA and HSM_RS06395 and HSM_RS06400 and HSM_RS06405 and rbsC and rbsB and HSM_RS06380 and rbsD

30. thiamine transport via ABC system, EC 7.6.2.p
   H2O [cytosol] + ATP [cytosol] + Thiamin [extracellular space] => ADP [cytosol] + Phosphate [cytosol] + H+ [cytosol] + Thiamin [cytosol]
   Genes: thiB and thiQ and thiP

Subsystem: Transport, Inner Membrane